A KEGG organism pathway
Organism: Moraxella sp. DOX410 (Prokaryotes > Bacteria > other Gammaproteobacteria > Moraxella)
Genes are placed on KEGG's reference pathway by orthology. The organism may not use every step.
Only part of this genome's gene assignments is listed here. (part 2 of 2)

Further reactions
4-Hydroxybenzoate + all-trans-Polyprenyl diphosphate <=> 4-Hydroxy-3-polyprenylbenzoate. all-trans-Polyprenyl diphosphate + 4-Hydroxybenzoate <=> 4-Hydroxy-3-polyprenylbenzoate + Diphosphate (R05000, EC 2.5.1.39). Catalysed by 4-hydroxybenzoate polyprenyltransferase: ubiA (RNZ41_02565).
2-Polyprenyl-6-hydroxyphenol <=> 2-Polyprenyl-6-methoxyphenol. 2-Polyprenyl-6-hydroxyphenol + S-Adenosyl-L-methionine <=> 2-Polyprenyl-6-methoxyphenol + S-Adenosyl-L-homocysteine (R08769, EC 2.1.1.222). Catalysed by 2-polyprenyl-6-hydroxyphenyl methylase / 3-demethylubiquinone-9 3-methyltransferase: ubiG (RNZ41_00360).
2-Methoxy-6-all-trans-polyprenyl-1,4-benzoquinol <=> 5-Methoxy-2-methyl-3-(all-trans-polyprenyl)benzene-1,4-diol. S-Adenosyl-L-methionine + 2-Methoxy-6-all-trans-polyprenyl-1,4-benzoquinol <=> S-Adenosyl-L-homocysteine + 5-Methoxy-2-methyl-3-(all-trans-polyprenyl)benzene-1,4-diol (R09737, EC 2.1.1.201). Catalysed by demethylmenaquinone methyltransferase / 2-methoxy-6-polyprenyl-1,4-benzoquinol methylase: ubiE.
3-Demethylubiquinol <=> Ubiquinol. S-Adenosyl-L-methionine + 3-Demethylubiquinol <=> S-Adenosyl-L-homocysteine + Ubiquinol (R12657, EC 2.1.1.64). Catalysed by 2-polyprenyl-6-hydroxyphenyl methylase / 3-demethylubiquinone-9 3-methyltransferase: ubiG.
D-Mannose 6-phosphate <=> D-Mannose 1-phosphate (R01818, EC 5.4.2.8). Catalysed by phosphomannomutase: RNZ41_00350.
Anthraniloyl-CoA <=> 2-Methylquinolin-4-ol. Anthraniloyl-CoA + 2 Malonyl-CoA <=> 2-Methylquinolin-4-ol + 3 CO2 + 3 CoA (R12049, EC 2.3.1.-). Catalysed by acyl carrier protein: acpP (RNZ41_01560).
Indoleglycerol phosphate <=> Indole. Indoleglycerol phosphate <=> Indole + D-Glyceraldehyde 3-phosphate (R02340, EC 4.2.1.20). Catalysed by tryptophan synthase alpha chain: trpA (RNZ41_08160).
L-Methionine <=> S-Adenosyl-L-methionine. Orthophosphate + Diphosphate + S-Adenosyl-L-methionine <=> ATP + L-Methionine + H2O (R00177, EC 2.5.1.6). Catalysed by S-adenosylmethionine synthetase: metK (RNZ41_04270).
1-(2-Carboxyphenylamino)-1-deoxy-D-ribulose 5-phosphate <=> Indoleglycerol phosphate. 1-(2-Carboxyphenylamino)-1-deoxy-D-ribulose 5-phosphate <=> Indoleglycerol phosphate + CO2 + H2O (R03508, EC 4.1.1.48). Catalysed by indole-3-glycerol phosphate synthase: trpC (RNZ41_06510).
Indoleglycerol phosphate <=> L-Tryptophan. L-Serine + Indoleglycerol phosphate <=> L-Tryptophan + D-Glyceraldehyde 3-phosphate + H2O (R02722, EC 4.2.1.20). Catalysed by tryptophan synthase alpha chain: trpA.
3-Methyl-2-oxobutanoic acid <=> 2-Dehydropantoate. 5,10-Methylenetetrahydrofolate + 3-Methyl-2-oxobutanoic acid + H2O <=> Tetrahydrofolate + 2-Dehydropantoate (R01226, EC 2.1.2.11). Catalysed by 3-methyl-2-oxobutanoate hydroxymethyltransferase: panB (RNZ41_00320).
(R)-Pantoate + beta-Alanine <=> Pantothenate. ATP + (R)-Pantoate + beta-Alanine <=> AMP + Diphosphate + Pantothenate (R02473, EC 6.3.2.1). Catalysed by pantoate--beta-alanine ligase: panC (RNZ41_00315).
O-Phospho-L-homoserine <=> L-Threonine. O-Phospho-L-homoserine + H2O <=> L-Threonine + Orthophosphate (R01466, EC 4.2.3.1). Catalysed by threonine synthase: thrC (RNZ41_00055).
L-Arogenate <=> L-Phenylalanine. L-Arogenate <=> L-Phenylalanine + H2O + CO2 (R00691, EC 4.2.1.51). Catalysed by chorismate mutase / prephenate dehydratase: pheA.
L-Glutamate + L-Cysteine => gamma-L-Glutamyl-L-cysteine. ATP + L-Glutamate + L-Cysteine <=> ADP + Orthophosphate + gamma-L-Glutamyl-L-cysteine (R00894, EC 6.3.2.2). Catalysed by glutamate---cysteine ligase: gshA (RNZ41_10700).
trans,trans-Farnesyl diphosphate <=> di-trans,poly-cis-Undecaprenyl diphosphate. trans,trans-Farnesyl diphosphate + 8 Isopentenyl diphosphate <=> di-trans,poly-cis-Undecaprenyl diphosphate + 8 Diphosphate (R06447, EC 2.5.1.31). Catalysed by undecaprenyl diphosphate synthase: uppS (RNZ41_06115).
Acyl-carrier protein + Malonyl-CoA <=> Malonyl-[acyl-carrier protein]. Malonyl-CoA + Acyl-carrier protein <=> CoA + Malonyl-[acyl-carrier protein] (R01626, EC 2.3.1.39). Catalysed by [acyl-carrier-protein] S-malonyltransferase: fabD (RNZ41_01550).
Acetyl-CoA <=> Malonyl-CoA. ATP + Acetyl-CoA + HCO3- <=> ADP + Orthophosphate + Malonyl-CoA (R00742, EC 6.4.1.2). Catalysed by acetyl-CoA carboxylase, biotin carboxylase subunit: accC (RNZ41_05750); acetyl-CoA carboxylase carboxyl transferase subunit alpha: RNZ41_01660; acetyl-CoA carboxylase carboxyl transferase subunit beta: accD (RNZ41_08155); acetyl-CoA carboxylase biotin carboxyl carrier protein: accB (RNZ41_05745).
Propanoyl-CoA + Acetyl-CoA <=> 2-Methylacetoacetyl-CoA. Propanoyl-CoA + Acetyl-CoA <=> CoA + 2-Methylacetoacetyl-CoA (R00927, EC 2.3.1.16). Catalysed by acetyl-CoA acyltransferase: fadA.
Malonyl-CoA <=> Dodecanoyl-[acyl-carrier protein]. Malonyl-CoA + Acetyl-CoA <=> Dodecanoyl-[acyl-carrier protein] (R11671). Catalysed by 3-oxoacyl-[acyl-carrier protein] reductase: RNZ41_04695; [acyl-carrier-protein] S-malonyltransferase: fabD.
Pyruvate <=> Acetyl-CoA. Pyruvate + CoA + NAD+ <=> Acetyl-CoA + CO2 + NADH + H+ (R00209, EC 1.2.1.104). Catalysed by pyruvate dehydrogenase E1 component: aceE (RNZ41_05380); dihydrolipoyl dehydrogenase: lpdA.
L-Tyrosine <=> 3-(4-Hydroxyphenyl)pyruvate. L-Tyrosine + 2-Oxoglutarate <=> 3-(4-Hydroxyphenyl)pyruvate + L-Glutamate (R00734, EC 2.6.1.9). Catalysed by histidinol-phosphate aminotransferase: hisC.
Dimethylallyl diphosphate <=> tRNA containing 6-isopentenyladenosine. Dimethylallyl diphosphate + tRNA adenine <=> Diphosphate + tRNA containing 6-isopentenyladenosine (R01122, EC 2.5.1.75). Catalysed by tRNA dimethylallyltransferase: miaA (RNZ41_07250).
Dimethylallyl diphosphate <=> 1-Hydroxy-2-methyl-2-butenyl 4-diphosphate. Dimethylallyl diphosphate + 2 Oxidized ferredoxin + H2O <=> 1-Hydroxy-2-methyl-2-butenyl 4-diphosphate + 2 Reduced ferredoxin + 2 H+ (R08210, EC 1.17.7.4). Catalysed by 4-hydroxy-3-methylbut-2-en-1-yl diphosphate reductase: ispH.
Menaquinone <=> Menaquinol. Menaquinone + H+ + NADH <=> Menaquinol + NAD+ (R02964, EC 1.6.5.2). Catalysed by NAD(P)H dehydrogenase (quinone): wrbA (RNZ41_06155).
Phylloquinol <=> Phylloquinone. Phylloquinone + NADH + H+ <=> Phylloquinol + NAD+ (R03816, EC 1.6.5.2). Catalysed by NAD(P)H dehydrogenase (quinone): wrbA.
2-Oxoglutarate <=> Succinyl-CoA. 2-Oxoglutarate + CoA + NAD+ <=> Succinyl-CoA + CO2 + NADH + H+ (R08549, EC 1.2.1.105). Catalysed by dihydrolipoyl dehydrogenase: lpdA; 2-oxoglutarate dehydrogenase E2 component (dihydrolipoamide succinyltransferase): odhB (RNZ41_01200).
L-Glutamate <=> 2-Oxoglutarate. 2 L-Glutamate + NADP+ <=> L-Glutamine + 2-Oxoglutarate + NADPH + H+ (R00114, EC 1.4.1.13). Catalysed by glutamate synthase (NADPH) large chain: gltB (RNZ41_08040).
L-Glutamate <=> L-Glutamyl 5-phosphate. ATP + L-Glutamate <=> ADP + L-Glutamyl 5-phosphate (R00239, EC 2.7.2.11). Catalysed by glutamate 5-kinase: proB (RNZ41_03980).
L-Glutamate <=> N-Acetyl-L-glutamate. Acetyl-CoA + L-Glutamate <=> CoA + N-Acetyl-L-glutamate (R00259, EC 2.3.1.1). Catalysed by amino-acid N-acetyltransferase: argA (RNZ41_10350).
N-Acetyl-L-glutamate <=> N-Acetyl-L-glutamate 5-phosphate. ATP + N-Acetyl-L-glutamate <=> ADP + N-Acetyl-L-glutamate 5-phosphate (R02649, EC 2.7.2.8). Catalysed by acetylglutamate kinase: argB (RNZ41_07715).
Uroporphyrinogen I <=> Coproporphyrinogen I. Uroporphyrinogen I <=> Coproporphyrinogen I + 4 CO2 (R04972, EC 4.1.1.37). Catalysed by uroporphyrinogen decarboxylase: hemE.
3-Phospho-D-glycerate <=> 3-Phosphonooxypyruvate. 3-Phospho-D-glycerate + NAD+ <=> 3-Phosphonooxypyruvate + NADH + H+ (R01513, EC 1.1.1.95). Catalysed by D-3-phosphoglycerate dehydrogenase / 2-oxoglutarate reductase: serA (RNZ41_09995).
L-Serine <=> Pyruvate. L-Serine <=> Pyruvate + Ammonia (R00220, EC 4.3.1.19). Catalysed by threonine dehydratase: ilvA (RNZ41_06445).
L-Serine <=> O-Phospho-L-serine. O-Phospho-L-serine + H2O <=> L-Serine + Orthophosphate (R00582, EC 3.1.3.3). Catalysed by phosphoserine phosphatase: serB (RNZ41_09010).
O-Phospho-L-serine <=> 3-Phosphonooxypyruvate. O-Phospho-L-serine + 2-Oxoglutarate <=> 3-Phosphonooxypyruvate + L-Glutamate (R04173, EC 2.6.1.52). Catalysed by phosphoserine aminotransferase: serC (RNZ41_03820).
L-Homocysteine <=> L-Methionine. 5-Methyltetrahydrofolate + L-Homocysteine <=> Tetrahydrofolate + L-Methionine (R00946, EC 2.1.1.13). Catalysed by 5-methyltetrahydrofolate--homocysteine methyltransferase: metH (RNZ41_01790).
2-(2'-Methylthio)ethylmalic acid <=> 3-(2'-Methylthio)ethylmalic acid (R08620, EC 4.2.1.170). Catalysed by 3-isopropylmalate/(R)-2-methylmalate dehydratase large subunit: leuC.
2-Phospho-D-glycerate <=> Phosphoenolpyruvate. 2-Phospho-D-glycerate <=> Phosphoenolpyruvate + H2O (R00658, EC 4.2.1.11). Catalysed by enolase 1/2/3: eno (RNZ41_08760).
2-Phospho-D-glycerate <=> 3-Phospho-D-glycerate (R01518, EC 5.4.2.12). Catalysed by 2,3-bisphosphoglycerate-independent phosphoglycerate mutase: gpmI (RNZ41_04420).
Ammonia <=> L-Glutamine. L-Glutamine + H2O <=> L-Glutamate + Ammonia (R00256, EC 6.3.5.5). Catalysed by carbamoyl-phosphate synthase large subunit: carB; carbamoyl-phosphate synthase small subunit: carA.
L-Proline <=> (S)-1-Pyrroline-5-carboxylate. L-Proline + NAD+ <=> (S)-1-Pyrroline-5-carboxylate + NADH + H+ (R01248, EC 1.5.1.2). Catalysed by pyrroline-5-carboxylate reductase: proC (RNZ41_01670).
L-Proline <=> (S)-1-Pyrroline-5-carboxylate. L-Proline + NADP+ <=> (S)-1-Pyrroline-5-carboxylate + NADPH + H+ (R01251, EC 1.5.1.2). Catalysed by pyrroline-5-carboxylate reductase: proC.
ATP + Glycerol <=> ADP + sn-Glycerol 3-phosphate (R00847, EC 2.7.1.30). Catalysed by glycerol kinase: glpK (RNZ41_06575).
CDP-diacylglycerol <=> Phosphatidylserine. CDP-diacylglycerol + L-Serine <=> CMP + Phosphatidylserine (R01800, EC 2.7.8.8). Catalysed by CDP-diacylglycerol---serine O-phosphatidyltransferase: pssA (RNZ41_05400).
Phosphatidylserine <=> Phosphatidylethanolamine. Phosphatidylserine <=> Phosphatidylethanolamine + CO2 (R02055, EC 4.1.1.65). Catalysed by phosphatidylserine decarboxylase: asd (RNZ41_00995).
1,2-Diacyl-sn-glycerol <=> Phosphatidate. ATP + 1,2-Diacyl-sn-glycerol <=> ADP + Phosphatidate (R02240, EC 2.7.1.107). Catalysed by diacylglycerol kinase (ATP): RNZ41_01435.
ADP <=> ATP. ATP + NDP <=> ADP + Nucleoside triphosphate (R00331, EC 2.7.4.6). Catalysed by nucleoside-diphosphate kinase: ndk (RNZ41_08340).
N-Acetyl-L-glutamate 5-semialdehyde <=> N-Acetyl-L-glutamate 5-phosphate. N-Acetyl-L-glutamate 5-semialdehyde + Orthophosphate + NADP+ <=> N-Acetyl-L-glutamate 5-phosphate + NADPH + H+ (R03443, EC 1.2.1.38). Catalysed by N-acetyl-gamma-glutamyl-phosphate reductase: argC (RNZ41_03990).
L-Ornithine <=> Putrescine. L-Ornithine <=> Putrescine + CO2 (R00670, EC 4.1.1.17). Catalysed by ornithine decarboxylase: speC (RNZ41_08730).
sn-Glycerol 3-phosphate <=> 1-Acyl-sn-glycerol 3-phosphate. sn-Glycerol 3-phosphate + Acyl-CoA <=> 1-Acyl-sn-glycerol 3-phosphate + CoA (R00851, EC 2.3.1.15). Catalysed by glycerol-3-phosphate O-acyltransferase: plsB (RNZ41_10255).
D-Ribulose 5-phosphate <=> D-Xylulose 5-phosphate (R01529, EC 5.1.3.1). Catalysed by ribulose-phosphate 3-epimerase: rpe (RNZ41_07510).
2-Polyprenyl-6-methoxy-1,4-benzoquinone <=> 2-Polyprenyl-3-methyl-6-methoxy-1,4-benzoquinone. 2-Polyprenyl-6-methoxy-1,4-benzoquinone + S-Adenosyl-L-methionine <=> 2-Polyprenyl-3-methyl-6-methoxy-1,4-benzoquinone + S-Adenosyl-L-homocysteine (R08774). Catalysed by demethylmenaquinone methyltransferase / 2-methoxy-6-polyprenyl-1,4-benzoquinol methylase: ubiE.
D-Fructose 1,6-bisphosphate <=> Glycerone phosphate + D-Glyceraldehyde 3-phosphate (R01068, EC 4.1.2.13). Catalysed by fructose-bisphosphate aldolase, class II: fba (RNZ41_05760).
D-Glyceraldehyde 3-phosphate <=> Glycerone phosphate (R01015, EC 5.3.1.1). Catalysed by triosephosphate isomerase (TIM): tpiA (RNZ41_01115).
D-Glyceraldehyde 3-phosphate + D-Fructose 6-phosphate <=> D-Erythrose 4-phosphate + D-Xylulose 5-phosphate. D-Fructose 6-phosphate + D-Glyceraldehyde 3-phosphate <=> D-Erythrose 4-phosphate + D-Xylulose 5-phosphate (R01067, EC 2.2.1.1). Catalysed by transketolase: tkt (RNZ41_05805).
D-Glyceraldehyde 3-phosphate + Sedoheptulose 7-phosphate <=> D-Xylulose 5-phosphate + D-Ribose 5-phosphate. Sedoheptulose 7-phosphate + D-Glyceraldehyde 3-phosphate <=> D-Ribose 5-phosphate + D-Xylulose 5-phosphate (R01641, EC 2.2.1.1). Catalysed by transketolase: tkt.
D-Ribose 5-phosphate <=> D-Ribulose 5-phosphate (R01056, EC 5.3.1.6). Catalysed by ribose 5-phosphate isomerase A: rpiA (RNZ41_06440).
2-Oxoadipate <=> Glutaryl-CoA. 2-Oxoadipate + CoA + NAD+ <=> Glutaryl-CoA + CO2 + NADH + H+ (R01933, EC 1.2.1.-). Catalysed by dihydrolipoyl dehydrogenase: lpdA; 2-oxoglutarate dehydrogenase E2 component (dihydrolipoamide succinyltransferase): odhB.
Indole <=> L-Tryptophan. L-Serine + Indole <=> L-Tryptophan + H2O (R00674, EC 4.2.1.20). Catalysed by tryptophan synthase alpha chain: trpA.
(S)-Malate <=> Fumarate. (S)-Malate <=> Fumarate + H2O (R01082, EC 4.2.1.2). Catalysed by fumarate hydratase, class II: fumC (RNZ41_00575).
alpha-D-Glucose 6-phosphate <=> beta-D-Glucose 6-phosphate (R02739, EC 5.3.1.9). Catalysed by glucose-6-phosphate isomerase: pgi (RNZ41_01225).
alpha-D-Glucose 6-phosphate <=> beta-D-Fructose 6-phosphate (R02740, EC 5.3.1.9). Catalysed by glucose-6-phosphate isomerase: pgi.
alpha-D-Glucose 6-phosphate <=> D-Fructose 6-phosphate (R13199, EC 5.3.1.9). Catalysed by glucose-6-phosphate isomerase: pgi.
D-Glucose 6-phosphate <=> D-Fructose 6-phosphate (R00771, EC 5.3.1.9). Catalysed by glucose-6-phosphate isomerase: pgi.
L-Homoserine <=> O-Succinyl-L-homoserine. Succinyl-CoA + L-Homoserine <=> CoA + O-Succinyl-L-homoserine (R01777, EC 2.3.1.46). Catalysed by homoserine O-acetyltransferase/O-succinyltransferase: RNZ41_09670.
Succinate <=> Succinyl-CoA. ATP + Succinate + CoA <=> ADP + Orthophosphate + Succinyl-CoA (R00405, EC 6.2.1.5). Catalysed by succinyl-CoA synthetase alpha subunit: sucD (RNZ41_01215); succinyl-CoA synthetase beta subunit: sucC (RNZ41_01210).
Succinate <=> Fumarate. Quinone + Succinate <=> Hydroquinone + Fumarate (R02164, EC 1.3.5.1). Catalysed by succinate dehydrogenase flavoprotein subunit: sdhA (RNZ41_01185); succinate dehydrogenase iron-sulfur subunit: RNZ41_01190; succinate dehydrogenase cytochrome b subunit: sdhC (RNZ41_01175); succinate dehydrogenase membrane anchor subunit: sdhD (RNZ41_01180).
L-Threonine <=> 2-Oxobutanoate. L-Threonine <=> 2-Oxobutanoate + Ammonia (R00996, EC 4.3.1.19). Catalysed by threonine dehydratase: ilvA.
Fe-coproporphyrin III <=> Coproporphyrin III. Fe-coproporphyrin III + 2 H+ <=> Coproporphyrin III + Fe2+ (R11329, EC 4.99.1.9). Catalysed by protoporphyrin/coproporphyrin ferrochelatase: hemH.
Aminofructose 6-phosphate <=> Iminoerythrose 4-phosphate. Aminofructose 6-phosphate + D-Ribose 5-phosphate <=> Iminoerythrose 4-phosphate + Sedoheptulose 7-phosphate (R06590, EC 2.2.1.1). Catalysed by transketolase: tkt.
AMP <=> ADP. ATP + AMP <=> 2 ADP (R00127, EC 2.7.4.3). Catalysed by adenylate kinase: adk (RNZ41_04540).
IMP <=> 1-(5'-Phosphoribosyl)-5-formamido-4-imidazolecarboxamide. IMP + H2O <=> 1-(5'-Phosphoribosyl)-5-formamido-4-imidazolecarboxamide (R01127, EC 3.5.4.10). Catalysed by phosphoribosylaminoimidazolecarboxamide formyltransferase / IMP cyclohydrolase: purH (RNZ41_06355).
IMP <=> Xanthosine 5'-phosphate. IMP + NAD+ + H2O <=> Xanthosine 5'-phosphate + NADH + H+ (R01130, EC 1.1.1.205). Catalysed by IMP dehydrogenase: guaB (RNZ41_05935).
L-Asparagine <=> L-Aspartate. L-Asparagine + H2O <=> L-Aspartate + Ammonia (R00485, EC 3.5.1.1). Catalysed by L-asparaginase: RNZ41_06895.
Sulfate <=> Adenylyl sulfate. ATP + Sulfate <=> Diphosphate + Adenylyl sulfate (R00529, EC 2.7.7.4). Catalysed by sulfate adenylyltransferase: sat (RNZ41_05060).
L-Asparagine <=> L-Aspartate. ATP + L-Aspartate + L-Glutamine + H2O <=> AMP + Diphosphate + L-Asparagine + L-Glutamate (R00578, EC 6.3.5.4). Catalysed by asparagine synthase (glutamine-hydrolysing): asnB (RNZ41_04825).
N-Acetylornithine <=> L-Ornithine. N-Acetylornithine + H2O <=> Acetate + L-Ornithine (R00669, EC 3.5.1.16). Catalysed by acetylornithine deacetylase: argE (RNZ41_08495).
Ethanol <=> Acetaldehyde. Ethanol + NAD+ <=> Acetaldehyde + NADH + H+ (R00754, EC 1.1.1.1). Catalysed by S-(hydroxymethyl)glutathione dehydrogenase / alcohol dehydrogenase: RNZ41_00875.
5-Phosphoribosylamine <=> 5-Phospho-alpha-D-ribose 1-diphosphate. 5-Phosphoribosylamine + Diphosphate + L-Glutamate <=> L-Glutamine + 5-Phospho-alpha-D-ribose 1-diphosphate + H2O (R01072, EC 2.4.2.14). Catalysed by amidophosphoribosyltransferase: purF (RNZ41_05635).
Butanoyl-CoA <=> Crotonoyl-CoA. Butanoyl-CoA + FAD <=> FADH2 + Crotonoyl-CoA (R01175, EC 1.3.8.7). Catalysed by acyl-CoA dehydrogenase: RNZ41_06840.
(S)-3-Hydroxybutanoyl-CoA <=> Acetoacetyl-CoA. (S)-3-Hydroxybutanoyl-CoA + NAD+ <=> Acetoacetyl-CoA + NADH + H+ (R01975, EC 1.1.1.35). Catalysed by 3-hydroxyacyl-CoA dehydrogenase / enoyl-CoA hydratase / 3-hydroxybutyryl-CoA epimerase: RNZ41_01890; 3-hydroxyacyl-CoA dehydrogenase / enoyl-CoA hydratase / 3-hydroxybutyryl-CoA epimerase / enoyl-CoA isomerase: fadB (RNZ41_02190).
(S)-3-Hydroxybutanoyl-CoA <=> Crotonoyl-CoA. (S)-3-Hydroxybutanoyl-CoA <=> Crotonoyl-CoA + H2O (R03026, EC 4.2.1.17). Catalysed by 3-hydroxyacyl-CoA dehydrogenase / enoyl-CoA hydratase / 3-hydroxybutyryl-CoA epimerase: RNZ41_01890; 3-hydroxyacyl-CoA dehydrogenase / enoyl-CoA hydratase / 3-hydroxybutyryl-CoA epimerase / enoyl-CoA isomerase: fadB.
(S)-2-Methylbutanoyl-CoA <=> 2-Methylbut-2-enoyl-CoA. (S)-2-Methylbutanoyl-CoA + Acceptor <=> 2-Methylbut-2-enoyl-CoA + Reduced acceptor (R03172, EC 1.3.8.7). Catalysed by acyl-CoA dehydrogenase: RNZ41_06840.
5-Phosphoribosylamine <=> 5'-Phosphoribosylglycinamide. ATP + 5-Phosphoribosylamine + Glycine <=> ADP + Orthophosphate + 5'-Phosphoribosylglycinamide (R04144, EC 6.3.4.13). Catalysed by phosphoribosylamine---glycine ligase: purD (RNZ41_05860).
5'-Phosphoribosylglycinamide <=> 5'-Phosphoribosyl-N-formylglycinamide. 10-Formyltetrahydrofolate + 5'-Phosphoribosylglycinamide <=> Tetrahydrofolate + 5'-Phosphoribosyl-N-formylglycinamide (R04325, EC 2.1.2.2). Catalysed by phosphoribosylglycinamide formyltransferase 1: purN (RNZ41_02570).
5'-Phosphoribosyl-N-formylglycinamide <=> 2-(Formamido)-N1-(5'-phosphoribosyl)acetamidine. ATP + 5'-Phosphoribosyl-N-formylglycinamide + L-Glutamine + H2O <=> ADP + Orthophosphate + 2-(Formamido)-N1-(5'-phosphoribosyl)acetamidine + L-Glutamate (R04463, EC 6.3.5.3). Catalysed by phosphoribosylformylglycinamidine synthase: purL (RNZ41_10040).
2-(Formamido)-N1-(5'-phosphoribosyl)acetamidine <=> Aminoimidazole ribotide. ATP + 2-(Formamido)-N1-(5'-phosphoribosyl)acetamidine <=> ADP + Orthophosphate + Aminoimidazole ribotide (R04208, EC 6.3.3.1). Catalysed by phosphoribosylformylglycinamidine cyclo-ligase: purM (RNZ41_02575).
5-Carboxyamino-1-(5-phospho-D-ribosyl)imidazole <=> 1-(5-Phospho-D-ribosyl)-5-amino-4-imidazolecarboxylate (R07405, EC 5.4.99.18). Catalysed by 5-(carboxyamino)imidazole ribonucleotide mutase: purE (RNZ41_08925).
1-(5'-Phosphoribosyl)-5-amino-4-(N-succinocarboxamide)-imidazole <=> 1-(5'-Phosphoribosyl)-5-amino-4-imidazolecarboxamide. 1-(5'-Phosphoribosyl)-5-amino-4-(N-succinocarboxamide)-imidazole <=> Fumarate + 1-(5'-Phosphoribosyl)-5-amino-4-imidazolecarboxamide (R04559, EC 4.3.2.2). Catalysed by adenylosuccinate lyase: purB (RNZ41_04315).
1-(5'-Phosphoribosyl)-5-amino-4-imidazolecarboxamide <=> 1-(5'-Phosphoribosyl)-5-formamido-4-imidazolecarboxamide. 10-Formyltetrahydrofolate + 1-(5'-Phosphoribosyl)-5-amino-4-imidazolecarboxamide <=> Tetrahydrofolate + 1-(5'-Phosphoribosyl)-5-formamido-4-imidazolecarboxamide (R04560, EC 2.1.2.3). Catalysed by phosphoribosylaminoimidazolecarboxamide formyltransferase / IMP cyclohydrolase: purH.
(2S,3S)-3-Hydroxy-2-methylbutanoyl-CoA <=> 2-Methylacetoacetyl-CoA. (2S,3S)-3-Hydroxy-2-methylbutanoyl-CoA + NAD+ <=> 2-Methylacetoacetyl-CoA + NADH + H+ (R04203, EC 1.1.1.35). Catalysed by 3-hydroxyacyl-CoA dehydrogenase / enoyl-CoA hydratase / 3-hydroxybutyryl-CoA epimerase: RNZ41_01890; 3-hydroxyacyl-CoA dehydrogenase / enoyl-CoA hydratase / 3-hydroxybutyryl-CoA epimerase / enoyl-CoA isomerase: fadB.
(2S,3S)-3-Hydroxy-2-methylbutanoyl-CoA <=> 2-Methylbut-2-enoyl-CoA. (2S,3S)-3-Hydroxy-2-methylbutanoyl-CoA <=> 2-Methylbut-2-enoyl-CoA + H2O (R04204, EC 4.2.1.17). Catalysed by 3-hydroxyacyl-CoA dehydrogenase / enoyl-CoA hydratase / 3-hydroxybutyryl-CoA epimerase: RNZ41_01890; 3-hydroxyacyl-CoA dehydrogenase / enoyl-CoA hydratase / 3-hydroxybutyryl-CoA epimerase / enoyl-CoA isomerase: fadB.
2-Octaprenyl-6-methoxy-1,4-benzoquinone <=> 2-Octaprenyl-3-methyl-6-methoxy-1,4-benzoquinone. 2-Octaprenyl-6-methoxy-1,4-benzoquinone + S-Adenosyl-L-methionine <=> 2-Octaprenyl-3-methyl-6-methoxy-1,4-benzoquinone + S-Adenosyl-L-homocysteine (R04990). Catalysed by demethylmenaquinone methyltransferase / 2-methoxy-6-polyprenyl-1,4-benzoquinol methylase: ubiE.
2-Octaprenyl-3-methyl-5-hydroxy-6-methoxy-1,4-benzoquinone <=> Ubiquinone-8. 2-Octaprenyl-3-methyl-5-hydroxy-6-methoxy-1,4-benzoquinone + S-Adenosyl-L-methionine <=> Ubiquinone-8 + S-Adenosyl-L-homocysteine (R05614, EC 2.1.1.64). Catalysed by 2-polyprenyl-6-hydroxyphenyl methylase / 3-demethylubiquinone-9 3-methyltransferase: ubiG.
alpha,alpha'-Trehalose 6-phosphate <=> alpha,alpha-Trehalose. alpha,alpha'-Trehalose 6-phosphate + H2O <=> alpha,alpha-Trehalose + Orthophosphate (R02778, EC 3.1.3.12). Catalysed by trehalose 6-phosphate phosphatase: otsB (RNZ41_06770).
Enzyme N6-(dihydrolipoyl)lysine + NAD+ <=> Enzyme N6-(lipoyl)lysine + NADH + H+ (R07618, EC 1.8.1.4). Catalysed by dihydrolipoyl dehydrogenase: lpdA.

Name of this pathway: Biosynthesis of secondary metabolites - Moraxella sp. DOX410
KEGG pathway mow01110

Modules complete in this genome
Valine/isoleucine biosynthesis, pyruvate => valine / 2-oxobutanoate => isoleucine (M00019)
Cysteine biosynthesis, serine => cysteine (M00021)
Shikimate pathway, phosphoenolpyruvate + erythrose-4P => chorismate (M00022)
Tryptophan biosynthesis, chorismate => tryptophan (M00023)
Phenylalanine biosynthesis, chorismate => phenylpyruvate => phenylalanine (M00024)
Histidine biosynthesis, PRPP => histidine (M00026)
Glyoxylate cycle (M00012)
Pantothenate biosynthesis, valine/L-aspartate => pantothenate (M00119)
Heme biosynthesis, plants and bacteria, glutamate => heme (M00121)
Leucine biosynthesis, 2-oxoisovalerate => 2-oxoisocaproate (M00432)
dTDP-L-Rha biosynthesis, Glc-1P => dTDP-L-Rha (M00793)
